Chloroalkane and chloroalkene degradation in Salmonella enterica subsp. enterica serovar Typhimurium str. U288
Subsystem of Path2Models BMID000000142610, a genome-scale metabolic model of Salmonella enterica subsp. enterica serovar Typhimurium str. U288. It holds 3 reactions and 4 genes.
The model assigns no subsystems; reactions are grouped by the KEGG pathway of their KEGG reaction, so a group may be only a fragment of its pathway. Arrows are two-way because the pipeline did not curate directions.

1. Chloroacetic acid halidohydrolase (MNXR9912_i), EC 3.8.1.10, 3.8.1.2, 3.8.1.3, 3.8.1.9
   H(+) + glycolate + Cl(-) ⇌ chloroacetate + H2O  (intracellular)
   Genes: STU288_12735
   KEGG R05287

2. trans-3-Chloro-2-propene-1-ol:NAD+ oxidoreductase (MNXR15972_i), EC 1.1.1.1
   H(+) + NADH(2-) + trans-3-Chloroallyl aldehyde ⇌ 3-chloroprop-2-en-1-ol + NAD(+)  (intracellular)
   Genes: STU288_04180 or STU288_04480 or STU288_05120
   KEGG R05233

3. cis-3-chloro-2-propene-1-ol:NAD+ oxidoreductase (MNXR15973_i), EC 1.1.1.1
   H(+) + NADH(2-) + cis-3-Chloroallyl aldehyde ⇌ cis-3-chloroprop-2-en-1-ol + NAD(+)  (intracellular)
   Genes: STU288_04180 or STU288_04480 or STU288_05120
   KEGG R05234